Glycine, serine and threonine metabolism in Gardnerella vaginalis
Subsystem of 2702.338 (emmamglass/bacterialvaginosis_interactions), a genome-scale metabolic model of Gardnerella vaginalis. It holds 11 reactions and 12 genes.
The model file names no subsystems; reactions are grouped by the subsystem or pathway that their identifiers have in BiGG, VMH, KEGG or MetaCyc, so a group may be only a fragment of its pathway.
Gene identifiers with a prefix, such as gva:HMPREF0424_1230, appear to be sequence matches in KEGG and can belong to other species.

1. ATP:L-homoserine O-phosphotransferase, EC 2.7.1.39
   L-Homoserine + ATP -> O-Phospho-L-homoserine + ADP + H+  (cytosol)
   Genes: gva:HMPREF0424_1230

2. O-Phospho-L-homoserine phospho-lyase (adding water), EC 4.2.3.1, 4.2.99.2
   H2O + O-Phospho-L-homoserine -> L-Threonine + Phosphate  (cytosol)
   Genes: gva:HMPREF0424_1019

3. Creatine amidinohydrolase, EC 3.5.3.3
   Creatine + H2O -> Urea + Sarcosine  (cytosol)
   Genes: bph:Bphy_6284

4. Homoserine Dehydrogenase, EC 1.1.1.3
   NAD + L-Homoserine <-> NADH + H+ + L-Aspartate4-semialdehyde  (cytosol)
   Genes: gva:HMPREF0424_1231

5. Aspartate-Semialdehyde Dehydrogenase, EC 1.2.1.11
   4-Phospho-L-aspartate + NADPH + H+ <-> L-Aspartate4-semialdehyde + NADP + Phosphate  (cytosol)
   Genes: kci:CKCE_0405 or gva:HMPREF0424_0130

6. Homoserine Dehydrogenase, EC 1.1.1.3
   NADP + L-Homoserine <-> NADPH + H+ + L-Aspartate4-semialdehyde  (cytosol)
   Genes: gva:HMPREF0424_1231

7. Aspartate Kinase, EC 2.7.2.4
   ATP + L-Aspartate <-> ADP + 4-Phospho-L-aspartate  (cytosol)
   Genes: gvg:HMPREF0421_20042 or blo:BL0493

8. L-O-Phosphoserine phosphohydrolase, EC 3.1.3.3
   phosphoserine + H2O -> Phosphate + L-Serine  (cytosol)
   Genes: gva:HMPREF0424_0898

9. Tryptophan Synthase, EC 4.2.1.20
   L-Serine + Indoleglycerol phosphate <-> H2O + L-Tryptophan + Glyceraldehyde3-phosphate  (cytosol)
   Genes: gva:HMPREF0424_1349

10. L-Serine Ammonia-Lyase, EC 4.2.1.13, 4.3.1.17, 4.3.1.19
   L-Serine -> NH3 + Pyruvate  (cytosol)
   Genes: gva:HMPREF0424_0569

11. 5,10-Methylenetetrahydrofolate:glycine hydroxymethyltransferase, EC 2.1.2.1
   L-Serine + Tetrahydrofolate <-> 5-10-Methylenetetrahydrofolate + H2O + Glycine  (cytosol)
   Genes: emt:CPZ25_004365